The Consensus Genome-Scale Metabolic Model of Yeast (hongzhonglu/digital_cell_course): Oxidative phosphorylation
Organism: Saccharomyces cerevisiae S288C
11 reactions and 54 genes.

1. ATP synthase (r_0226), EC 3.6.3.14
   ADP [mitochondrion] + 3 H+ [cytoplasm] + phosphate [mitochondrion] -> ATP [mitochondrion] + 2 H+ [mitochondrion] + H2O [mitochondrion]
   Genes: ATP8 and ATP6 and OLI1 and ATP1 and ATP3 and ATP16 and ATP5 and ATP17 and ATP2 and ATP7 and ATP14 and ATP18 and ATP4 and ATP15 and TIM11 and ATP20 and ATP19
   Evidence: PMID 6223276, 10576729

2. inorganic diphosphatase (r_0568), EC 3.6.1.1
   diphosphate + H2O -> H+ + 2 phosphate  (cytoplasm)
   Genes: IPP1
   Evidence: PMID 8224193

3. inorganic diphosphatase (r_0569), EC 3.6.1.1
   diphosphate + H2O -> H+ + 2 phosphate  (mitochondrion)
   Genes: PPA2
   Evidence: PMID 1648084

4. NADH dehydrogenase, cytosolic/mitochondrial (r_0770), EC 1.6.5.9
   H+ [cytoplasm] + NADH [cytoplasm] + ubiquinone-6 [mitochondrion] -> NAD [cytoplasm] + ubiquinol-6 [mitochondrion]
   Genes: NDE2 or NDE1
   Evidence: PMID 9733747

5. NADH:ubiquinone oxidoreductase (r_0773), EC 1.6.5.9
   H+ + NADH + ubiquinone-6 -> NAD + ubiquinol-6  (mitochondrion)
   Genes: NDI1

6. polyphosphate phosphohydrolase, v (r_4723), EC 3.6.1.10, 3.6.1.11
   H2O + polyphosphate <-> H+ + 2 phosphate  (vacuole)
   Genes: PPX1 or PPN1
   Note: Volatile esters and polyphosphate curation (PR #337)

7. polyphosphate phosphohydrolase, m (r_4724), EC 3.6.1.10, 3.6.1.11
   H2O + polyphosphate <-> H+ + 2 phosphate  (mitochondrion)
   Genes: PPX1 or PPN1
   Note: Volatile esters and polyphosphate curation (PR #337)

8. polyphosphate phosphohydrolase, n (r_4725), EC 3.6.1.10, 3.6.1.11
   H2O + polyphosphate <-> H+ + 2 phosphate  (nucleus)
   Genes: PPX1 or PPN1
   Note: Volatile esters and polyphosphate curation (PR #337)

9. ferrocytochrome-c:oxygen oxidoreductase (r_0438), EC 1.9.3.1
   ferrocytochrome c [mitochondrion] + 1.266 H+ [mitochondrion] + 0.25 oxygen [mitochondrion] -> ferricytochrome c [mitochondrion] + 0.633 H+ [cytoplasm] + 0.5 H2O [mitochondrion]
   Genes: (COX1 and COX2 and COX3 and COX9 and CYC7 and COX4 and COX13 and COX6 and COX5B and COX12 and COX8 and COX7) or (COX1 and COX2 and COX3 and COX9 and CYC7 and COX4 and COX13 and COX6 and COX12 and COX8 and COX7 and COX5A) or (COX1 and COX2 and COX3 and COX9 and COX4 and COX13 and COX6 and COX5B and CYC1 and COX12 and COX8 and COX7) or (COX1 and COX2 and COX3 and COX9 and COX4 and COX13 and COX6 and CYC1 and COX12 and COX8 and COX7 and COX5A) or (COX1 and COX2 and COX3 and COX9 and COX23 and COX20 and COX18 and COX16 and COX11 and COX19)
   Evidence: PMID 21964735
   Note: MetaNetX ID curated (PR #220)

10. ubiquinol:ferricytochrome c reductase (r_0439), EC 1.10.2.2
   2 ferricytochrome c [mitochondrion] + 1.266 H+ [mitochondrion] + ubiquinol-6 [mitochondrion] -> 2 ferrocytochrome c [mitochondrion] + 2.532 H+ [cytoplasm] + ubiquinone-6 [mitochondrion]
   Genes: (COB and COR1 and QCR7 and RIP1 and CYC7 and QCR6 and QCR9 and QCR10 and QCR8 and CYT1 and QCR2) or (COB and COR1 and QCR7 and RIP1 and QCR6 and QCR9 and QCR10 and QCR8 and CYC1 and CYT1 and QCR2)

11. thiosulfate:ferricytochrome-c oxidoreductase (r_4382), EC 1.8.2.2
   2 ferricytochrome c [mitochondrion] + 2 thiosulfate [cytoplasm] <-> 2 ferrocytochrome c [mitochondrion] + tetrathionate [cytoplasm]
   Note: added after the Biolog update (PR #149); R00029;tetrathionate_S Source | MetaNetX ID curated (PR #220) | KEGG ID curated (PR #220) | model.S(2597,3743) curated (PR #222) | model.S(2598,3743) curated (PR #222)